Path2Models BMID000000140415: Pyrimidine metabolism
Organism: Bifidobacterium animalis subsp. lactis (strain V9)
34 reactions and 36 genes.
The model assigns no subsystems; reactions are grouped by the KEGG pathway of their KEGG reaction, so a group may be only a fragment of its pathway. Arrows are two-way because the pipeline did not curate directions.

1. ATP:UMP phosphotransferase, EC 2.7.4.14, 2.7.4.22, 2.7.4.25, 2.7.4.4
   UDP + ADP <-> ATP + UMP(2-)  (intracellular)
   Genes: BalV_0747

2. UMP:diphosphate phospho-alpha-D-ribosyltransferase, EC 2.4.2.9
   uracil + 5-phosphoribosyl diphosphate <-> diphosphate(3-) + UMP(2-)  (intracellular)
   Genes: BalV_0195

3. Orotidine-5'-phosphate:diphosphate phospho-alpha-D-ribosyl-transferase, EC 2.4.2.10
   orotate + 5-phosphoribosyl diphosphate <-> diphosphate(3-) + orotidine 5'-phosphate(3-)  (intracellular)
   Genes: BalV_0840

4. orotidine-5'-phosphate carboxy-lyase (UMP-forming), EC 4.1.1.23
   H(+) + orotidine 5'-phosphate(3-) <-> CO(2) + UMP(2-)  (intracellular)
   Genes: BalV_0604 or BalV_0843

5. Uridine 5'-monophosphate phosphohydrolase, EC 3.1.3.1, 3.1.3.2, 3.1.3.25, 3.1.3.31, 3.1.3.5, 3.1.4.16
   H2O + UMP(2-) <-> uridine + phosphate  (intracellular)
   Genes: BalV_0445

6. Uridine triphosphate pyrophosphohydrolase, EC 3.1.3.31, 3.1.4.1, 3.6.1.19, 3.6.1.23, 3.6.1.8, 3.6.1.9
   H(+) + diphosphate(3-) + UMP(2-) <-> UTP (3-) + H2O  (intracellular)
   Genes: BalV_0280

7. UTP:RNA uridylyltransferase, EC 2.7.7.48, 2.7.7.52, 2.7.7.6
   diphosphate(3-) + A 3'-phosphopolynucleotide <-> UTP (3-) + A 3'-phosphopolynucleotide  (intracellular)
   Genes: BalV_0393 or BalV_0607 or BalV_1299 or BalV_1300

8. polyribonucleotide:phosphate uridylyltransferase, EC 2.7.7.8
   UDP + A 3'-phosphopolynucleotide <-> A 3'-phosphopolynucleotide + phosphate  (intracellular)
   Genes: BalV_0312

9. CTP:RNA cytidylyltransferase (DNA-directed), EC 2.7.7.48, 2.7.7.6
   A 3'-phosphopolynucleotide + CTP(3-) <-> diphosphate(3-) + A 3'-phosphopolynucleotide  (intracellular)
   Genes: BalV_0393 or BalV_0607 or BalV_1299 or BalV_1300

10. polyribonucleotide:phosphate cytidylyltransferase, EC 2.7.7.8
   CDP + A 3'-phosphopolynucleotide <-> A 3'-phosphopolynucleotide + phosphate  (intracellular)
   Genes: BalV_0312

11. Deoxycytidine triphosphate:DNA deoxynucleotidyltransferase (DNA-directed), EC 2.7.7.7
   diphosphate(3-) + DNA <-> dCTP(3-) + DNA  (intracellular)
   Genes: BalV_0002 or BalV_0206 or BalV_0218 or BalV_0731 or BalV_0944 or BalV_1190 or BalV_1239

12. 2'-Deoxyuridine 5'-triphosphate:oxydized-thioredoxin 2'-oxidoreductase, EC 1.17.4.2
   thioredoxin + CTP(3-) <-> thioredoxin disulfide + H2O + dCTP(3-)  (intracellular)
   Genes: BalV_1273

13. dCTP aminohydrolase, EC 3.5.4.13, 3.5.4.14
   H(+) + H2O + dCTP(3-) <-> NH4(+) + dUTP(3-)  (intracellular)
   Genes: BalV_1548

14. 2'-Deoxyuridine 5'-triphosphate:oxydized-thioredoxin 2'-oxidoreductase, EC 1.17.4.2
   thioredoxin disulfide + H2O + dUTP(3-) <-> UTP (3-) + thioredoxin  (intracellular)
   Genes: BalV_1273

15. 2'-Deoxyuridine 5'-diphosphate:oxidized-thioredoxin 2'-oxidoreductase, EC 1.17.4.1
   thioredoxin + UDP <-> thioredoxin disulfide + H2O + dUDP  (intracellular)
   Genes: BalV_0315 or BalV_0316

16. ATP:dUMP phosphotransferase, EC 2.7.4.14, 2.7.4.22, 2.7.4.25, 2.7.4.4, 2.7.4.9, 2.7.4.-
   dUDP + ADP <-> dUMP + ATP  (intracellular)
   Genes: BalV_0217

17. dUTP nucleotidohydrolase, EC 3.6.1.19, 3.6.1.23
   H2O + dUTP(3-) <-> H(+) + diphosphate(3-) + dUMP  (intracellular)
   Genes: BalV_1052 or BalV_0280

18. 5,10-Methylenetetrahydrofolate:dUMP C-methyltransferase, EC 2.1.1.45
   (6R)-5,10-methylenetetrahydrofolate + dUMP <-> dTMP + dihydrofolate(2-)  (intracellular)
   Genes: BalV_0439

19. ATP:dTMP phosphotransferase, EC 2.7.4.12, 2.7.4.9
   dTDP + ADP <-> dTMP + ATP  (intracellular)
   Genes: BalV_0217

20. Thymidylate 5'-phosphohydrolase, EC 3.1.3.35, 3.1.3.5
   H2O + dTMP <-> thymidine + phosphate  (intracellular)
   Genes: BalV_0445

21. deoxythymidine triphosphate:DNA deoxynucleotidyltransferase (DNA-directed), EC 2.7.7.7
   diphosphate(3-) + DNA <-> dTTP(3-) + DNA  (intracellular)
   Genes: BalV_0002 or BalV_0206 or BalV_0218 or BalV_0731 or BalV_0944 or BalV_1190 or BalV_1239

22. NADPH:oxidized-thioredoxin oxidoreductase, EC 1.6.4.5, 1.8.1.9
   H(+) + thioredoxin disulfide + NADPH <-> thioredoxin + NADP(+)  (intracellular)
   Genes: BalV_0832 or BalV_1564

23. 2'-Deoxycytidine diphosphate:oxidized-thioredoxin 2'-oxidoreductase, EC 1.17.4.1
   thioredoxin + CDP <-> thioredoxin disulfide + H2O + dCDP  (intracellular)
   Genes: BalV_0315 or BalV_0316

24. CTP aminohydrolase, EC 3.5.4.13
   H(+) + H2O + CTP(3-) <-> UTP (3-) + NH4(+)  (intracellular)
   Genes: BalV_1548

25. UTP:ammonia ligase (ADP-forming), EC 6.3.4.2
   2 H(+) + CTP(3-) + ADP + phosphate <-> UTP (3-) + NH4(+) + ATP  (intracellular)
   Genes: BalV_0887

26. UTP:L-glutamine amido-ligase (ADP-forming), EC 6.3.4.2
   2 H(+) + CTP(3-) + ADP + L-glutamate + phosphate <-> UTP (3-) + H2O + ATP + L-glutamine zwitterion  (intracellular)
   Genes: BalV_0887

27. hydrogen-carbonate:L-glutamine amido-ligase (ADP-forming, carbamate-phosphorylating), EC 6.3.5.5
   H2O + 2 ATP + L-glutamine zwitterion + bicarbonate <-> 2 H(+) + carbamoyl phosphate(2-) + 2 ADP + L-glutamate + phosphate  (intracellular)
   Genes: BalV_0602 or BalV_0603

28. carbamoyl-phosphate:L-aspartate carbamoyltransferase, EC 2.1.3.2
   H(+) + N-carbamoyl-L-aspartate(2-) + phosphate <-> carbamoyl phosphate(2-) + L-aspartate(1-)  (intracellular)
   Genes: BalV_0845 or BalV_0846

29. (S)-dihydroorotate:fumarate oxidoreductase, EC 1.3.98.1
   orotate + succinate(2-) <-> (S)-dihydroorotate + fumarate(2-)  (intracellular)
   Genes: BalV_0841 or BalV_1312

30. (S)-dihydroorotate amidohydrolase, EC 3.5.2.3
   H2O + (S)-dihydroorotate <-> H(+) + N-carbamoyl-L-aspartate(2-)  (intracellular)
   Genes: BalV_0844

31. (S)-dihydroorotate:quinone oxidoreductase, EC 1.3.5.2
   orotate + a quinol <-> a quinone + (S)-dihydroorotate  (intracellular)
   Genes: BalV_0841 or BalV_1312

32. (S)-dihydroorotate:NAD+ oxidoreductase, EC 1.3.1.14, 1.3.3.2, 1.3.99.11
   H(+) + NADH(2-) + orotate <-> (S)-dihydroorotate + NAD(+)  (intracellular)
   Genes: BalV_0841 or BalV_1312

33. Cytidine-5'-monophosphate phosphohydrolase, EC 3.1.3.1, 3.1.3.2, 3.1.3.5
   H2O + CMP <-> cytidine + phosphate  (intracellular)
   Genes: BalV_0445

34. 2'-Deoxycytidine 5'-monophosphate phosphohydrolase, EC 3.1.3.-, 3.1.3.5
   H2O + dCMP(2-) <-> 2'-deoxycytidine + phosphate  (intracellular)
   Genes: BalV_0445

Genes: BalV_0315, BalV_0316, BalV_0747, BalV_0602, BalV_0603, BalV_0845, BalV_0846, BalV_0844, BalV_0841, BalV_1312, BalV_0840, BalV_0312, BalV_0393, BalV_0607, BalV_1299, BalV_1300, BalV_1548, BalV_0887, BalV_0195, BalV_0445, BalV_0832, BalV_1564, BalV_1273, BalV_0002, BalV_0206, BalV_0218, BalV_0731, BalV_0944, BalV_1190, BalV_1239, BalV_1052, BalV_0280, BalV_0217, BalV_0439, BalV_0604, BalV_0843